One subsystem of BiGGr 562_46200, a genome-scale metabolic model of Escherichia coli (genome 562.46200): 18 reactions and 32 genes.
The model file names no subsystems; reactions are grouped by the subsystem or pathway that their identifiers have in BiGG, VMH, KEGG or MetaCyc, so a group may be only a fragment of its pathway.

- D-glucopyranose 1-phosphate(2-) + H2O → D-glucopyranose + phosphate in the cytosol. Glucose-1-phosphatase (EC 3.1.3.10), encoded by AFEMPKIA_01493 or AFEMPKIA_04295 or AFEMPKIA_00006.
- ATP(4-) + D-glucopyranose → ADP(3-) + D-glucopyranose 6-phosphate(2-) + hydron in the cytosol. hexokinase (D-glucose:ATP) (EC 2.7.1.1, 2.7.1.2), encoded by AFEMPKIA_01393.
- ADP(3-) + hydron + phosphonatoenolpyruvate → ATP(4-) + pyruvate in the cytosol. pyruvate kinase (EC 2.7.1.40), encoded by AFEMPKIA_01928 or AFEMPKIA_02100.
- ATP(4-) + D-glucopyranose 1-phosphate(2-) + hydron → ADP alpha-D-glucoside(2-) + diphosphate(3-) in the cytosol. glucose-1-phosphate adenylyltransferase (EC 2.7.7.27), encoded by AFEMPKIA_00319.
- ATP(4-) + H2O + pyruvate → adenosine 5'-monophosphate(2-) + 2 hydron + phosphonatoenolpyruvate + phosphate in the cytosol. phosphoenolpyruvate synthase (EC 2.7.9.2), encoded by AFEMPKIA_02073.
- glyceraldehyde 3-phosphate(2-) + NAD(1-) + phosphate ⇌ 3-phosphonato-D-glyceroyl phosphate(4-) + hydron + NADH(2-) in the cytosol. glyceraldehyde-3-phosphate dehydrogenase (EC 1.2.1.12, 1.2.1.59), encoded by AFEMPKIA_02004 or AFEMPKIA_02349.
- 3-phosphonato-D-glycerate(3-) + ATP(4-) ⇌ 3-phosphonato-D-glyceroyl phosphate(4-) + ADP(3-) in the cytosol. phosphoglycerate kinase (EC 2.7.2.3), encoded by AFEMPKIA_00834.
- 2-phosphonato-D-glycerate(3-) ⇌ H2O + phosphonatoenolpyruvate in the cytosol. enolase (EC 4.2.1.11), encoded by AFEMPKIA_01033.
- ATP(4-) + beta-D-fructofuranose 6-phosphate(2-) → ADP(3-) + beta-D-fructofuranose 1,6-bisphosphate(4-) + hydron in the cytosol. phosphofructokinase (EC 2.7.1.11), encoded by AFEMPKIA_04258 or AFEMPKIA_02053.
- beta-D-fructofuranose 1,6-bisphosphate(4-) + H2O → beta-D-fructofuranose 6-phosphate(2-) + phosphate in the cytosol. fructose-bisphosphatase (EC 3.1.3.11), encoded by AFEMPKIA_03892 or AFEMPKIA_04249 or AFEMPKIA_00825 or AFEMPKIA_00006.
- D-glucopyranose 6-phosphate(2-) ⇌ beta-D-fructofuranose 6-phosphate(2-) in the cytosol. glucose-6-phosphate isomerase (EC 5.3.1.9), encoded by AFEMPKIA_04117.
- beta-D-fructofuranose 6-phosphate(2-) ⇌ dihydroxyacetone + glyceraldehyde 3-phosphate(2-) in the cytosol. fructose 6-phosphate aldolase (EC 4.1.2), encoded by AFEMPKIA_02878 or AFEMPKIA_04225.
- beta-D-fructofuranose 1,6-bisphosphate(4-) ⇌ glycerone phosphate(2-) + glyceraldehyde 3-phosphate(2-) in the cytosol. fructose-bisphosphate aldolase (EC 4.1.2.13), encoded by AFEMPKIA_00835 or AFEMPKIA_01684.
- glycerone phosphate(2-) ⇌ glyceraldehyde 3-phosphate(2-) in the cytosol. triose-phosphate isomerase (EC 5.3.1.1), encoded by AFEMPKIA_04255.
- coenzyme A(4-) + NAD(1-) + pyruvate → acetyl-CoA(4-) + CO2 + NADH(2-) in the cytosol. pyruvate dehydrogenase (EC 1.2.1, 1.2.1.51, 1.2.4.1), encoded by AFEMPKIA_03636 and AFEMPKIA_03635 and AFEMPKIA_03637.
- D-glucopyranose 6-phosphate(2-) + H2O → D-glucopyranose + phosphate in the cytosol. glucose-6-phosphate phosphatase (EC 3.1.3.58, 3.1.3.9), encoded by AFEMPKIA_02881 or AFEMPKIA_04354 or AFEMPKIA_01493.
- D-glucopyranose 1-phosphate(2-) + H2O → D-glucopyranose + phosphate in the periplasm. Glucose-1-phosphatase (EC 3.1.3.10), encoded by AFEMPKIA_02702 or AFEMPKIA_03296.
- 2-phosphonato-D-glycerate(3-) ⇌ 3-phosphonato-D-glycerate(3-) in the cytosol. phosphoglycerate mutase (EC 5.4.2.1, 5.4.2.11, 5.4.2.12), encoded by AFEMPKIA_02953 or AFEMPKIA_00115.

Genes: AFEMPKIA_03892, AFEMPKIA_04249, AFEMPKIA_00825, AFEMPKIA_00006, AFEMPKIA_00319, AFEMPKIA_01928, AFEMPKIA_02100, AFEMPKIA_01493, AFEMPKIA_04295, AFEMPKIA_01033, AFEMPKIA_00835, AFEMPKIA_01684, AFEMPKIA_02073, AFEMPKIA_04117, AFEMPKIA_00834, AFEMPKIA_02878, AFEMPKIA_04225, AFEMPKIA_02004, AFEMPKIA_02349, AFEMPKIA_01393, AFEMPKIA_03636, AFEMPKIA_03635, AFEMPKIA_03637, AFEMPKIA_02881, AFEMPKIA_04354, AFEMPKIA_02702, AFEMPKIA_03296, AFEMPKIA_04258, AFEMPKIA_02053, AFEMPKIA_02953, AFEMPKIA_00115, AFEMPKIA_04255

Subsystem: Glycolysis / Gluconeogenesis